One subsystem of Generated by homology with MetaCyc database (JunGeng/Microbiota-D3), a genome-scale metabolic model of Bacteroides thetaiotaomicron: 8 reactions and 12 genes.

1. fumarase;fumarate hydratase;fumarase C;fumarase A;fumarase B, EC 4.2.1.2
   (S)-malate <-> fumarate + H2O  (system)
   Genes: NP_811169.1

2. propionyl-CoA carboxylase;propionyl CoA carboxylase, EC 6.4.1.3
   ATP + hydrogencarbonate + propanoyl-CoA <-> ADP + (S)-methylmalonyl-CoA + H+ + phosphate  (system)
   Genes: NP_810363.1 or NP_810599.1 or NP_810830.1

3. methylmalonyl-CoA epimerase;DL-methylmalonyl-CoA racemase;methylmalonyl CoA epimerase, EC 5.1.99.1
   (R)-methylmalonyl-CoA <-> (S)-methylmalonyl-CoA  (system)
   Genes: NP_810598.1

4. succinyl-CoA synthetase (ADP-forming);succinate-CoA ligase;Succinyl-CoA ligase;succinyl-CoA ligase, EC 6.2.1.5
   ATP + CoA + succinate <-> ADP + phosphate + succinyl-CoA  (system)
   Genes: NP_809700.1 or NP_809701.1

5. methylmalonyl-CoA mutase, EC 5.4.99.2
   (R)-methylmalonyl-CoA <-> succinyl-CoA  (system)
   Genes: NP_811003.1 or NP_811004.1

6. malate dehydrogenase;malate dehydrogenase (NAD-linked);malate dehydrogenase (NAD), EC 1.1.1.37
   (S)-malate + NAD+ <-> NADH + oxaloacetate + H+  (system)
   Genes: NP_812822.1

7. citrate synthase, EC 2.3.3.16, 2.3.3.1
   acetyl-CoA + oxaloacetate + H2O -> citrate + CoA + H+  (system)
   Genes: NP_810983.2

8. citrate hydro-lyase;citrate dehydratase;citrate hydro-lyase (cis-aconitate-forming);aconitase;aconitate hydratase;Cytoplasmic aconitate hydratase
   citrate <-> cis-aconitate + H2O  (system)
   Genes: NP_810985.1

Genes: NP_811169.1, NP_810983.2, NP_810985.1, NP_810363.1, NP_810599.1, NP_810830.1, NP_809700.1, NP_809701.1, NP_811003.1, NP_811004.1, NP_810598.1, NP_812822.1

Subsystem: methylaspartate cycle